Pathway: Metabolic pathways - Salmonella enterica subsp. enterica serovar Choleraesuis (part 10 of 10)
KEGG pathway sec01100
Organism: Salmonella enterica subsp. enterica serovar Choleraesuis (Prokaryotes > Bacteria > Enterobacteria > Salmonella)
Derived from the reference map by orthology, which does not show that the pathway is active here.

Other genes on the map
mrdA (SCH_0670): cell elongation specific transpeptidase of penicillin-binding protein 2 (peptidoglycan synthetase) [K05515; EC 3.4.16.4]
pbpA (SCH_1917): putative penicillin-binding protein [K05515; EC 3.4.16.4]
dacA (SCH_0666): D-alanyl-D-alanine carboxypeptidase, penicillin-binding protein 5 [K07258; EC 3.4.16.4]
dacC (SCH_0857): D-alanyl-D-alanine carboxypeptidase; penicillin-binding protein 6a [K07258; EC 3.4.16.4]
dacD (SCH_2071): DD-carboxypeptidase, penicillin-binding protein 6b [K07258; EC 3.4.16.4]
dacB (SCH_3238): D-alanyl-D-alanine carboxypeptidase, penicillin-binding protein 4 [K07259; EC 3.4.16.4, 3.4.21.-]
yihQ (SCH_3910): putative alpha-xylosidase [K15922; EC 3.2.1.199]
yfeW (SCH_2474): putative beta-lactamase class C [K21469; EC 3.4.16.4]
SCH_1787: hypothetical protein [K22501; EC 7.1.1.7]
yhbT (SCH_3214): 2-(all-trans-polyprenyl)phenol 6-hydroxylase (prephenate) accessory factor UbiT [K24843]

Modules complete in this genome
Valine/isoleucine biosynthesis, pyruvate => valine / 2-oxobutanoate => isoleucine (M00019)
Serine biosynthesis, glycerate-3P => serine (M00020)
Cysteine biosynthesis, serine => cysteine (M00021)
Shikimate pathway, phosphoenolpyruvate + erythrose-4P => chorismate (M00022)
Tryptophan biosynthesis, chorismate => tryptophan (M00023)
Phenylalanine biosynthesis, chorismate => phenylpyruvate => phenylalanine (M00024)
Tyrosine biosynthesis, chorismate => HPP => tyrosine (M00025)
Riboflavin biosynthesis, plants and bacteria, GTP => riboflavin/FMN/FAD (M00125)
Fumarate reductase, prokaryotes (M00150)
C10-C20 isoprenoid biosynthesis, bacteria (M00364)
Histidine biosynthesis, PRPP => histidine (M00026)
Ornithine biosynthesis, glutamate => ornithine (M00028)
Adenine ribonucleotide biosynthesis, IMP => ADP,ATP (M00049)
Guanine ribonucleotide biosynthesis, IMP => GDP,GTP (M00050)
De novo pyrimidine biosynthesis, glutamine (+ PRPP) => UMP (M00051)
Pyrimidine ribonucleotide biosynthesis, UMP => UDP/UTP,CDP/CTP (M00052)
Deoxyribonucleotide biosynthesis, ADP/GDP/CDP/UDP => dATP/dGTP/dCTP/dUTP (M00053)
beta-Oxidation, acyl-CoA synthesis (M00086)
Polyamine biosynthesis, arginine => agmatine => putrescine => spermidine (M00133)
KDO2-lipid A biosynthesis, Raetz pathway, LpxL-LpxM type (M00060)
Glucuronate degradation, glucuronate => pyruvate + glyceraldehyde-3P (M00061)
CMP-KDO biosynthesis, ribulose-5P => CMP-KDO (M00063)
ADP-LDmanHep biosynthesis, sedoheptulose-7P => ADP-LDmanHep (M00064)
Cytochrome bd ubiquinol oxidase (M00153)
Histidine degradation, histidine => N-formiminoglutamate => glutamate (M00045)
NADH:quinone oxidoreductase, prokaryotes (M00144)
Citrate cycle, first carbon oxidation, oxaloacetate => 2-oxoglutarate (M00010)
Citrate cycle, second carbon oxidation, 2-oxoglutarate => oxaloacetate (M00011)
Glyoxylate cycle (M00012)
Glycolysis, core module involving three-carbon compounds (M00002)
Gluconeogenesis, oxaloacetate => fructose-6P (M00003)
Pentose phosphate pathway (Pentose phosphate cycle) (M00004)
PRPP biosynthesis, ribose-5P => PRPP (M00005)
Pentose phosphate pathway, oxidative phase, glucose-6P => ribulose-5P (M00006)
Glycolysis (Embden-Meyerhof pathway), glucose => pyruvate (M00001)
NAD biosynthesis, aspartate => quinolinate => NAD (M00115)
Menaquinone biosynthesis, chorismate (+ polyprenyl-PP) => menaquinol (M00116)
Ubiquinone biosynthesis, prokaryotes, chorismate (+ polyprenyl-PP) => ubiquinol (M00117)
Glutathione biosynthesis, glutamate => glutathione (M00118)
Pantothenate biosynthesis, valine/L-aspartate => pantothenate (M00119)
Pentose phosphate pathway, non-oxidative phase, fructose-6P => ribose-5P (M00007)
Entner-Doudoroff pathway, glucose-6P => glyceraldehyde-3P + pyruvate (M00008)
Citrate cycle (TCA cycle, Krebs cycle) (M00009)
Proline biosynthesis, glutamate => proline (M00015)
Lysine biosynthesis, succinyl-DAP pathway, aspartate => lysine (M00016)
Methionine biosynthesis, aspartate => homoserine => methionine (M00017)
Threonine biosynthesis, aspartate => homoserine => threonine (M00018)
Coenzyme A biosynthesis, pantothenate => CoA (M00120)
Heme biosynthesis, plants and bacteria, glutamate => heme (M00121)
Cobalamin biosynthesis, cobyrinate a,c-diamide => cobalamin (M00122)
Biotin biosynthesis, pimeloyl-ACP/CoA => biotin (M00123)
Pyridoxal phosphate biosynthesis, erythrose-4P => pyridoxal-P (M00124)
C5 isoprenoid biosynthesis, non-mevalonate pathway (M00096)
Assimilatory sulfate reduction, sulfate => H2S (M00176)
Homoprotocatechuate degradation, homoprotocatechuate => 2-oxohept-3-enedioate (M00533)
UDP-Glc biosynthesis, Glc => UDP-Glc (M00549)
Ascorbate degradation, ascorbate => D-xylulose-5P (M00550)
Galactonate degradation, De Ley-Doudoroff pathway, galactonate => glycerate-3P (M00552)
Glycine cleavage system (M00621)
Galactose degradation, Leloir pathway, galactose => alpha-D-glucose-1P (M00632)
Cytochrome o ubiquinol oxidase (M00417)
UDP-Gal biosynthesis, Gal => UDP-Gal (M00554)
Dissimilatory nitrate reduction, nitrate => ammonia (M00530)
Isoleucine biosynthesis, threonine => 2-oxobutanoate => isoleucine (M00570)
Pimeloyl-ACP biosynthesis, BioC-BioH pathway, malonyl-ACP => pimeloyl-ACP (M00572)
F-type ATPase, prokaryotes and chloroplasts (M00157)
Phosphate acetyltransferase-acetate kinase pathway, acetyl-CoA => acetate (M00579)
Leucine biosynthesis, 2-oxoisovalerate => 2-oxoisocaproate (M00432)
Fatty acid biosynthesis, initiation (M00082)
Fatty acid biosynthesis, elongation (M00083)
CAM (Crassulacean acid metabolism), dark (M00168)
Pyruvate oxidation, pyruvate => acetyl-CoA (M00307)
beta-Oxidation (M00087)
Phosphatidylethanolamine (PE) biosynthesis, PA => PS => PE (M00093)
Arginine biosynthesis, ornithine => arginine (M00844)
Siroheme biosynthesis, glutamyl-tRNA => siroheme (M00846)
Glycogen degradation, glycogen => glucose-6P (M00855)
Glycogen biosynthesis, glucose-1P => glycogen/starch (M00854)
Lipoic acid biosynthesis, plants and bacteria, octanoyl-ACP => dihydrolipoyl-E2/H (M00881)
Molybdenum cofactor biosynthesis, GTP => molybdenum cofactor (M00880)
Pyrimidine deoxyribonucleotide biosynthesis, UDP => dTTP (M00938)
Proline degradation, proline => glutamate (M00970)
Lysine degradation, bacteria, L-lysine => succinate (M00956)
UDP-GlcNAc biosynthesis, prokaryotes, Fru-6P => UDP-GlcNAc (M00909)
Thiamine salvage pathway, HMP/HET => TMP (M00899)
Ubiquinone biosynthesis, O2-independent, prokaryotes, chorismate (+ polyprenyl-PP) => ubiquinol (M00989)
UDP-MurNAc biosynthesis, Fru-6P => UDP-MurNAc (M00995)
GDP-L-Fuc biosynthesis, GDP-Man => GDP-L-Fuc (M01016)
PreQ1 biosynthesis, GTP => 7-Aminomethyl-7-deazaguanine (M00988)
UDP-ManNAcA biosynthesis, UDP-GlcNAc => UDP-ManNAcA (M01014)
dTDP-D-Fuc4NAc biosynthesis, Glc-1P => dTDP-D-Fuc4NAc (M01025)
Methylcitrate cycle (M00982)
GDP-Man biosynthesis, Fru-6P => GDP-Man (M01000)

Related pathways
Glycolysis / Gluconeogenesis; Citrate cycle (TCA cycle); Pentose phosphate pathway; Pentose and glucuronate interconversions; Fructose and mannose metabolism; Galactose metabolism; Ascorbate and aldarate metabolism; Fatty acid biosynthesis; Fatty acid degradation; Ubiquinone and other terpenoid-quinone biosynthesis; Oxidative phosphorylation; Arginine biosynthesis; Purine metabolism; Pyrimidine metabolism; Alanine, aspartate and glutamate metabolism; Glycine, serine and threonine metabolism; Monobactam biosynthesis; Cysteine and methionine metabolism; Valine, leucine and isoleucine degradation; Valine, leucine and isoleucine biosynthesis; Lysine biosynthesis; Lysine degradation; Arginine and proline metabolism; Carbapenem biosynthesis; Histidine metabolism; Tyrosine metabolism; Phenylalanine metabolism; Chlorocyclohexane and chlorobenzene degradation; Benzoate degradation; Fluorobenzoate degradation; Tryptophan metabolism; Phenylalanine, tyrosine and tryptophan biosynthesis; Novobiocin biosynthesis; beta-Alanine metabolism; Taurine and hypotaurine metabolism; Phosphonate and phosphinate metabolism; Selenocompound metabolism; Cyanoamino acid metabolism; D-Amino acid metabolism; Glutathione metabolism; Starch and sucrose metabolism; Amino sugar and nucleotide sugar metabolism; Streptomycin biosynthesis; Polyketide sugar unit biosynthesis; Acarbose and validamycin biosynthesis; Lipopolysaccharide biosynthesis; O-Antigen nucleotide sugar biosynthesis; O-Antigen repeat unit biosynthesis; Exopolysaccharide biosynthesis; Peptidoglycan biosynthesis; Teichoic acid biosynthesis; Glycerolipid metabolism; Inositol phosphate metabolism; Glycerophospholipid metabolism; Ether lipid metabolism; alpha-Linolenic acid metabolism; Sphingolipid metabolism; Pyruvate metabolism; Toluene degradation; Chloroalkane and chloroalkene degradation; Naphthalene degradation; Aminobenzoate degradation; Glyoxylate and dicarboxylate metabolism; Nitrotoluene degradation; Propanoate metabolism; Styrene degradation; Butanoate metabolism; C5-Branched dibasic acid metabolism; One carbon pool by folate; Methane metabolism; Carbon fixation by Calvin cycle; Other carbon fixation pathways; Thiamine metabolism; Riboflavin metabolism; Vitamin B6 metabolism; Nicotinate and nicotinamide metabolism; Pantothenate and CoA biosynthesis; Biotin metabolism; Lipoic acid metabolism; Folate biosynthesis; Porphyrin metabolism; Terpenoid backbone biosynthesis; Pinene, camphor and geraniol degradation; Nitrogen metabolism; Sulfur metabolism; Caprolactam degradation; Degradation of flavonoids; Biosynthesis of various plant secondary metabolites; Biosynthesis of unsaturated fatty acids; Biosynthesis of siderophore group nonribosomal peptides
